Pentose and glucuronate interconversions in Faecalibacterium cf. prausnitzii KLE1255
Subsystem of AGORA 1.03 Faecalibacterium cf. prausnitzii KLE1255, a genome-scale metabolic model of Faecalibacterium cf. prausnitzii KLE1255. It holds 8 reactions and 14 genes.

1. altronate hydrolase (ALTRH), EC 4.2.1.7
   D-Altronate -> 2-Dehydro-3-deoxy-D-gluconate + H2O  (cytosol)
   Genes: 748224.3.peg.1864 or (748224.3.peg.392 and 748224.3.peg.393)

2. 2-dehydro-3-deoxygluconokinase (DDGLK), EC 2.7.1.178, 2.7.1.45
   2-Dehydro-3-deoxy-D-gluconate + ATP -> 2-Dehydro-3-deoxy-D-gluconate 6-phosphate + ADP + H+  (cytosol)
   Genes: 748224.3.peg.1822 or 748224.3.peg.2425 or 748224.3.peg.2638

3. glucuronate isomerase (D-glucuronate) (GUI1), EC 5.3.1.12
   D-glucuronate <-> D-Fructuronate  (cytosol)
   Genes: 748224.3.peg.1469 or 748224.3.peg.1866 or 748224.3.peg.390

4. Mannonate oxidoreductase (MANAO), EC 1.1.1.57
   D-Mannonate + NAD+ <-> D-Fructuronate + H+ + NADH  (cytosol)
   Genes: 748224.3.peg.70

5. glucuronate isomerase (D-galacturonate) (GUI2), EC 5.3.1.12
   D-Galacturonate <-> D-Tagaturonate  (cytosol)
   Genes: 748224.3.peg.1469 or 748224.3.peg.1866 or 748224.3.peg.390

6. tagaturonate reductase (TAGURr), EC 1.1.1.58
   D-Altronate + NAD+ <-> H+ + NADH + D-Tagaturonate  (cytosol)
   Genes: 748224.3.peg.1865

7. D-mannonate hydrolyase (MNNH), EC 4.2.1.8
   D-Mannonate -> 2-Dehydro-3-deoxy-D-gluconate + H2O  (cytosol)
   Genes: 748224.3.peg.69

8. L-ribulose-5-phosphate 3-epimerase (RB5PE)
   L-Ribulose 5-phosphate <-> L-Xylulose 5-phosphate  (cytosol)
   Genes: 748224.3.peg.367 or 748224.3.peg.472